One subsystem of iCyj826 (Fxe/biomodels), a genome-scale metabolic model of an organism or community that the file does not name: 7 reactions and 2 genes.
The model file names no subsystems; reactions are grouped by the subsystem or pathway that their identifiers have in BiGG, VMH, KEGG or MetaCyc, so a group may be only a fragment of its pathway.

reaction | equation | compartment | EC | gene rule | PMID
(2S)-flavan-4-ol:NADP+ 4-oxidoreductase | H+ + NADPH + Naringenin <=> NADP + Apiforol | cytosol | 1.1.1.219 | Cyan7822_0051 or Cyan7822_5544 | -
leucodelphinidin:NADP+ 4-oxidoreductase | NADP + Leucodelphinidin <=> H+ + NADPH + Ampelopsin | cytosol | 1.1.1.219 | Cyan7822_0051 or Cyan7822_5544 | -
(2S)-flavan-4-ol:NADP+ 4-oxidoreductase | NADP + Luteoforol <=> H+ + NADPH + Eriodictyol | cytosol | 1.1.1.219 | Cyan7822_0051 or Cyan7822_5544 | -
leucocyanidin:NADP+ 4-oxidoreductase | NADP + Resivit <=> H+ + NADPH + Taxifolin | cytosol | 1.1.1.219 | Cyan7822_0051 or Cyan7822_5544 | -
cis-3,4-leucopelargonidin:NADP+ 4-oxidoreductase | NADP + cis-3,4-Leucopelargonidin <=> H+ + NADPH + Aromadendrin | cytosol | 1.1.1.219 | Cyan7822_0051 or Cyan7822_5544 | -
5-deoxyleucopelargonidin:NADP+ 4-oxidoreductase | NADP + 5-Deoxyleucopelargonidin <=> H+ + NADPH + Garbanzol | cytosol | 1.1.1.219 | Cyan7822_0051 or Cyan7822_5544 | -
5-deoxyleucocyanidin:NADP+ 4-oxidoreductase | NADP + Fisetinin-3,4-diol <=> H+ + NADPH + Fustin | cytosol | 1.1.1.219 | Cyan7822_0051 or Cyan7822_5544 | -

Subsystem: Flavonoid biosynthesis